2775506928_genes (wtscott31/megasphaera-mjr8396c-gem): N-acetyl-D-galactosamine degradation
Organism: an organism or community that the file does not name
4 reactions and 4 genes.

1. N-Acetyl-D-glucosamine-6-phosphate amidohydrolase (rxn01484_c0), EC 3.5.1.25
   H2O + N-Acetyl-D-glucosamine 6-phosphate => Acetate + D-Glucosamine phosphate  (cytosol)
   Genes: 2776381260
   KEGG R02059; MetaNetX MNXR95528

2. N-Acetyl-D-galactosamine 6-phosphate amidohydrolase (rxn03504_c0), EC 3.5.1.25
   H2O + N-Acetyl-D-galactosamine 6-phosphate <=> Acetate + D-Galactosamine 6-phosphate  (cytosol)
   Genes: 2776381260
   KEGG R05168; MetaNetX MNXR109369

3. ATP:D-tagatose-6-phosphate 1-phosphotransferase (rxn02314_c0), EC 2.7.1.11
   ATP + D-Tagatose 6-phosphate => H+ + ADP + D-Tagatose 1,6-biphosphate  (cytosol)
   Genes: 2776382220
   KEGG R03236; MetaNetX MNXR102509

4. D-tagatose 1,6-bisphosphate D-glyceraldehyde-3-phosphate-lyase (glycerone-phosphate-forming) (rxn00787_c0), EC 4.1.2.40
   D-Tagatose 1,6-biphosphate <=> Glyceraldehyde3-phosphate + Glycerone-phosphate  (cytosol)
   Genes: 2776382241 or 2776382629
   KEGG R01069; MetaNetX MNXR104798